One subsystem of EMBL GEMs Rhodopseudomonas palustris BisB18, a genome-scale metabolic model of Rhodopseudomonas palustris BisB18: 3 reactions and 5 genes.
The model file names no subsystems; reactions are grouped by the subsystem or pathway that their identifiers have in BiGG, VMH, KEGG or MetaCyc, so a group may be only a fragment of its pathway.

- ATP + L-Glutamate + Ammonium → ADP + L-Glutamine + H+ + Phosphate in the cytosol. Glutamine synthetase (EC 6.3.1.2), encoded by WP_011472835.1 or WP_041801523.1.
- L-Glutamine + H2O → L-Glutamate + Ammonium in the cytosol. Glutaminase (EC 6.3.5.5), encoded by WP_011472008.1.
- 2-Oxoglutarate + L-Glutamine + H+ + Nicotinamide adenine dinucleotide phosphate - reduced → 2 L-Glutamate + Nicotinamide adenine dinucleotide phosphate in the cytosol. Glutamate synthase (NADPH) (EC 1.4.1.13), encoded by WP_011471239.1 and WP_011471240.1.

Subsystem: Glutamate metabolism